Path2Models BMID000000141077: Valine, leucine and isoleucine biosynthesis
Organism: Helicobacter bizzozeronii (strain CIII-1)
11 reactions and 3 genes.
The model assigns no subsystems; reactions are grouped by the KEGG pathway of their KEGG reaction, so a group may be only a fragment of its pathway. Arrows are two-way because the pipeline did not curate directions.

reaction | equation | compartment | EC | gene rule | PMID
(S)-2-Aceto-2-hydroxybutanoate:NADP+ oxidoreductase (isomerizing) | (S)-2-hydroxy-2-ethyl-3-oxobutanoate <=> (R)-3-hydroxy-3-methyl-2-oxopentanoate | intracellular | 1.1.1.86, 5.4.99.3 | HBZC1_05510 | -
(R)-2,3-Dihydroxy-3-methylpentanoate:NADP+ oxidoreductase (isomerizing) | H(+) + (R)-3-hydroxy-3-methyl-2-oxopentanoate + NADPH <=> (2R,3R)-2,3-dihydroxy-3-methylpentanoate + NADP(+) | intracellular | 1.1.1.86 | HBZC1_05510 | -
(R)-2,3-Dihydroxy-3-methylbutanoate:NADP+ oxidoreductase (isomerizing) | H(+) + 3-hydroxy-3-methyl-2-oxobutanoate + NADPH <=> NADP(+) + 2,3-dihydroxy-3-methylbutanoate | intracellular | 1.1.1.86 | HBZC1_05510 | -
2-Acetolactate methylmutase | 3-hydroxy-3-methyl-2-oxobutanoate <=> 2-acetyllactate | intracellular | 1.1.1.86, 5.4.99.3 | HBZC1_05510 | -
L-Valine:pyruvate aminotransferase | 3-methyl-2-oxobutanoate + L-alanine zwitterion <=> L-valine zwitterion + pyruvate | intracellular | 2.6.1.66 | HBZC1_02180 or HBZC1_12410 | -
L-Valine:2-oxoglutarate aminotransferase | 3-methyl-2-oxobutanoate + L-glutamate <=> L-valine zwitterion + 2-oxoglutarate | intracellular | 2.6.1.42, 2.6.1.6 | HBZC1_02180 or HBZC1_12410 | -
L-Isoleucine:2-oxoglutarate aminotransferase | 2-oxoglutarate + L-isoleucine zwitterion <=> (S)-3-methyl-2-oxovalerate + L-glutamate | intracellular | 2.6.1.42, 2.6.1.67 | HBZC1_02180 or HBZC1_12410 | -
L-Isoleucine:NAD+ oxidoreductase(deaminating) | H2O + L-isoleucine zwitterion + NAD(+) <=> H(+) + NADH(2-) + NH4(+) + (S)-3-methyl-2-oxovalerate | intracellular | 1.4.1.9 | HBZC1_02180 or HBZC1_12410 | -
L-leucine:NAD+ oxidoreductase (deaminating) | H(+) + NADH(2-) + NH4(+) + 4-methyl-2-oxopentanoate <=> L-leucine zwitterion + H2O + NAD(+) | intracellular | 1.4.1.9 | HBZC1_02180 or HBZC1_12410 | -
L-Leucine:2-oxoglutarate aminotransferase | 4-methyl-2-oxopentanoate + L-glutamate <=> L-leucine zwitterion + 2-oxoglutarate | intracellular | 2.6.1.42, 2.6.1.6, 2.6.1.67 | HBZC1_02180 or HBZC1_12410 | -
L-Valine:NAD+ oxidoreductase(deaminating) | H(+) + NADH(2-) + NH4(+) + 3-methyl-2-oxobutanoate <=> L-valine zwitterion + H2O + NAD(+) | intracellular | 1.4.1.23, 1.4.1.9 | HBZC1_02180 or HBZC1_12410 | -